Exchange and demand reactions in Achromobacter xylosoxidans
Subsystem of Achromobacter xylosoxidans GCA_022488505.1 (cristalzucsd/Achromobacter_xylosoxidans), a genome-scale metabolic model of Achromobacter xylosoxidans. It holds 356 reactions.

Boundary reactions, extracellular, both ways: Phosphate; CO2; Iron (Fe3+); H+; Manganese; Succinate; Fe2+; Zinc; Magnesium; Calcium; Nickel; Copper; Selenate; Co2+; H2O; Molybdate; Sulfate; Ammonium; Potassium; Sodium; Chloride; O2; Tungstate; Selenite.
Boundary reactions, extracellular, leaves the system: L-Methionine; L-Methionine Sulfoxide; N-Acetyl-D-glucosamine; Cellobiose; L-Carnitine; Hypoxanthine; L-Isoleucine; Choline; L-Lactate; L-Leucine; D-Gluconate; Nitrate; Ornithine; L-Glutamine; L-Proline; Glycerol; D-Mannose; Adenine; 4-Aminobutanoate; Acetate; 2-Oxoglutarate; L-Alanine; L-Arginine; L-Aspartate; Pyruvate; Thymidine; D-Ribose; L-Tyrosine; Cytidine; Deoxycytidine; Fumarate; D-Sorbitol; L-Glutamate; Guanine; Biotin; Putrescine; Spermidine; Thymine; Xanthosine; D-Glucose; Allantoin; Uracil; L-Valine; Xanthine; Deoxyguanosine; L-Arabinose; D-Fructose; D-Galactose; D-Xylose; Deoxyuridine; Formate; Glycine; Hydrogen; L-Lysine; L-Serine; Thiamin; L-Tryptophan; Deoxyinosine; FMN; Oxidized glutathione; Trimethylamine N-oxide; Acetaldehyde; Melibiose; Sucrose; Trehalose; Hexadecenoate (n-C16:1); D-Lactate; Tetradecenoate (n-C14:1); Hydrogen sulfide; Reduced glutathione; Meso-2,6-Diaminoheptanedioate; N-Acetylneuraminate; AMP; Dihydroxyacetone; L-Fucose; D-Methionine; L-tartrate; Taurine; Maltopentaose; D-Glyceraldehyde; D-Glucuronate; NMN; Urea; D-Fructose 6-phosphate; L-Rhamnose; Tetradecanoate (n-C14:0); Glycolate; D-Glucose 6-phosphate; 2-Dehydro-3-deoxy-D-gluconate; S-Methyl-L-methionine; D-Galactarate; L-Idonate; Indole; 3-hydroxycinnamic acid; Acetoacetate; N-Acetyl-D-mannosamine; D-Galacturonate; Adenosine; Inosine; Glycerol 3-phosphate; Butyrate (n-C4:0); Lactose; Octadecanoate (n-C18:0); Cob(I)alamin; Nicotinate; Deoxyadenosine; D-Serine; D-Glucosamine 6-phosphate; 1,5-Diaminopentane; Octadecenoate (n-C18:1); Cyanate; D-Galactonate; Glycine betaine; Sulfite; L-Ascorbate; Beta-Alanine; Agmatine; Myo-Inositol hexakisphosphate; Phosphonate; Hexanoate (n-C6:0); L-Lyxose; N-Acetylmuramate; Decanoate (n-C10:0); D-Allose; Octanoate (n-C8:0); Gamma-butyrobetaine; L-Xylulose; GDP; GTP; Trimethylamine; D-Fructuronate; Maltotriose; Cobinamide; Aerobactin; Coprogen; Methane; Adenosylcobalamin; Propionate (n-C3:0); Nitric oxide; Flavin adenine dinucleotide oxidized; Methanol; Fe(III)dicitrate; Fe(III)hydroxamate; Ferrichrome; Fe-enterobactin; Generic ferrioxamine-Fe-III; 3 AMP; Guanosine 3 phosphate; 3 UMP; (R)-Glycerate.
Boundary reactions, extracellular, leaves the system: (enterobacterial common antigen)x4 core oligosaccharide lipid A; D-Malate; Mercury charged 2; Protoheme; Methanesulfonate; 2',3'-Cyclic AMP; 2',3'-Cyclic GMP; 2',3'-Cyclic UMP; Sulfoacetate; Butanesulfonate; Ethanesulfonate; Tyramine; IMP; Fe(III)hydoxamate, unloaded; 2,3-diaminopropionate; Cadmium; Enterochelin; Ferrichrome minus Fe(III); Cys Gly; N,N'-diacetylchitobiose; GMP; Hydrogen peroxide; UMP; Pyridoxamine; Fructoselysine; Phosphoethanolamine KDO(2)-lipid (A); Hepta-acylated core oligosaccharide lipid A (E. coli); Ethanolamine; Hexadecanoate (n-C16:0); D-Glucarate; D-Alanine; D-Mannitol; Maltose; (R)-Pantothenate; L-Asparagine; Citrate; L-Malate; D-Glucosamine; Myo-Inositol; L-Phenylalanine; L-Threonine; Uridine; Dodecanoate (n-C12:0); Alpha-D-Ribose 5-phosphate; Glycerol 2-phosphate; Hepta-acylated KDO(2)-lipid (A); CMP; Maltohexaose; Cytosine; Ethanol; Sn-Glycero-3-phosphoethanolamine; Phenylacetaldehyde; L-Histidine; Dimethyl sulfoxide; (S)-Propane-1,2-diol; Phenylpropanoate; N-Acetyl-D-glucosamine 1-phosphate; Galactitol; D-Glucuronate 1-phosphate; L-Threonine O-3-phosphate; Formaldehyde; Pyridoxine; N-Acetyl-D-galactosamine; Sulfur dioxide; Dimethyl sulfide; N-Acetyl-D-galactosamine 1-phosphate; Hydrogen cyanide; Phosphotyrosine; UDP-N-acetyl-D-glucosamine; UDP-N-acetyl-D-galactosamine; UDPglucose; UDPgalactose; UDP-D-glucuronate; 1,4-alpha-D-glucan; O-Phospho-L-serine; Xanthosine 5'-phosphate; DAMP; DIMP C10H12N4O7P; Isethionic acid; Arsenite; Thiocyanate; Ferric 2,3-dihydroxybenzoylserine; Ferroxamine minus Fe(3); Sn-Glycero-3-phosphocholine; Glycerophosphoglycerol; Sn-Glycero-3-phospho-1-inositol; Glycerophosphoserine; Phenethylamine; 3,4-Dihydroxyphenylacetaldehyde; L-Cysteine; Guanosine; Orotate; 2(alpha-D-Mannosyl)-D-glycerate; L-methionine-R-sulfoxide; DGMP; 4-Hydroxyphenylacetaldehyde; 3-(3-hydroxy-phenyl)propionate; D-Mannose 6-phosphate; Thiosulfate; Nitrous oxide; Maltotetraose; D-Alanyl-D-alanine; DTMP; Lipoate; Pyridoxal; D-Glucose 1-phosphate; L-Prolinylglycine; Beta D-Galactose; DUMP; (R)-Propane-1,2-diol; Superoxide anion; Alpha-D-Galactose 1-phosphate; DCMP; 2',3'-Cyclic CMP; 3 CMP; Urate; Shikimate; Coprogen unloaded (no Fe(III)); Silver; D-Cysteine; O-Acetyl-L-serine; Cu+; Aerobactin minus Fe3; Dopamine; D-tartrate; L-Galactonate; L-Homoserine; D-Carnitine; L-alanine-D-glutamate-meso-2,6-diaminoheptanedioate-D-alanine; 5-Dehydro-D-gluconate; L-alanine-D-glutamate-meso-2,6-diaminoheptanedioate; Psicoselysine; N-Acetyl-D-glucosamine(anhydrous)N-Acetylmuramic acid; Propanal; L-alanine-D-glutamate; 5-Methylthio-D-ribose; L-alanine-L-glutamate; Tetracycline; Minocycline; Arbutin; D-Xylonate; (2R,4S)-2-methyl-2,3,3,4-tetrahydroxytetrahydrofuran; Doxorubicin; 2,3-Dihydroxypropane-1-sulfonate; Cesium ion; Fusidic acid; Methylphosphonic acid; Chloramphenicol; Novobiocin; 2 Deoxy D glucose.
Boundary reactions, extracellular, leaves the system: Sulphoquinovose; 4-aminobenzoyl-glutamate; Rifampin; 1-O-methyl-Beta-D-glucuronate; Quinate; 3-Hydroxypropanoate; 2-Oxobutanoate; Glyoxylate; Glycogen; Gamma-glutamyl-gamma aminobutyric acid; 4-Hydroxybenzoate; Oxalate; N-Acetyl-L-glutamate; D-Glutamate; L-Citrulline; Hydroxylamine; Gly asp L; Gly glu L; L alanylglycine; Gly pro L; Ala L asp L; Ala Gln; Ala L glu L; Ala His; Ala Leu; Ala L Thr L; Gly asn L; Gly Gln; Gly Met; Met L ala L.
Boundary reactions, cytoplasm, leaves the system: Uracil.
Boundary reactions, extracellular, closed by default: Nitrite.